One subsystem of 1263006.0 (lanl/friendlyNets), a genome-scale metabolic model of Firmicutes bacterium CAG:170: 3 reactions and 2 genes.
The model file names no subsystems; reactions are grouped by the subsystem or pathway that their identifiers have in BiGG, VMH, KEGG or MetaCyc, so a group may be only a fragment of its pathway.

- Inositol 1-phosphate + H2O => L-Inositol + Phosphate in the cytosol. 1D-myo-Inositol 1-phosphate phosphohydrolase (EC 3.1.3.25), encoded by CDB87106.1.
- 5-Deoxy glucuronic acid <=> DKH in the cytosol. 5-Deoxy-glucuranate isomerase (EC 5.3.1.-), encoded by CDB87010.1.
- Inositol 4-phosphate + H2O => Phosphate + L-Inositol in the cytosol. 1D-myo-Inositol 4-phosphate phosphohydrolase (EC 3.1.3.25), encoded by CDB87106.1.

Genes: CDB87106.1, CDB87010.1

Subsystem: Inositol phosphate metabolism